De Novo Triacylglycerol Biosynthesis TG(16:1(9Z)/22:5(7Z,10Z,13Z,16Z,19Z)/20:5(5Z,8Z,11Z,14Z,17Z)) (SMP0021643, PW022518)

Organism: Homo sapiens
Category: Metabolite Pathway / Metabolic

Summary
A triglyceride (TG, triacylglycerol, TAG, or triacylglyceride) is an ester derived from glycerol and three fatty acids. Triglycerides are the main constituents of body fat in humans and other animals, as well as vegetable fat. They are also present in the blood to enable the bidirectional transference of adipose fat and blood glucose from the liver, and are a major component of human skin oils. (Wikipedia) De novo biosynthesis of triglycerides is also known as the phosphatidic acid pathway, and it is mainly associated with the liver and adipose tissue. All membrane-localized enzymes are coloured dark green in the image. First, dihydroxyacetone phosphate (or glycerone phosphate) from glycolysis is used by the cytosolic enzyme glycerol-3-phosphate dehydrogenase [NAD(+)] to synthesize sn-glycerol 3-phosphate. Second, the mitochondrial outer membrane enzyme glycerol-3-phosphate acyltransferase esterifies an acyl-group to the sn-1 position of sn-glycerol 3-phosphate to form 1-acyl-sn-glycerol 3-phosphate (lysophosphatidic acid or LPA). The next three steps are localized to the endoplasmic reticulum membrane. The enzyme 1-acyl-sn-glycerol-3-phosphate acyltransferase converts LPA into phosphatidic acid (1,2-diacyl-sn-glycerol 3-phosphate) by esterifying an acyl-group to the sn-2 position of the glycerol backbone. Next, magnesium-dependent phosphatidate phosphatase catalyzes the conversion of phosphatidic acid into diacylglycerol. Last, the enzyme diacylglycerol O-acyltransferase synthesizes triacylglycerol from diacylglycerol and a fatty acyl-CoA.

Steps
1. NADH + Dihydroxyacetone phosphate + Hydrogen Ion => NAD + Glycerol 3-phosphate; enzyme: Glycerol-3-phosphate dehydrogenase [NAD(+)], cytoplasmic (GPD1)
2. Palmitoleyl-CoA + Glycerol 3-phosphate => Coenzyme A + LPA(16:1(9Z)/0:0); enzyme: Glycerol-3-phosphate acyltransferase 1, mitochondrial (GPAM)
3. Clupanodonoyl-CoA + LPA(16:1(9Z)/0:0) => Coenzyme A + PA(16:1(9Z)/22:5(7Z,10Z,13Z,16Z,19Z)); enzyme: 1-acyl-sn-glycerol-3-phosphate acyltransferase alpha (AGPAT1)
4. Water + PA(16:1(9Z)/22:5(7Z,10Z,13Z,16Z,19Z)) => DG(16:1(9Z)/22:5(7Z,10Z,13Z,16Z,19Z)/0:0) + Phosphate; enzyme: Phosphatidate phosphatase LPIN1 (LPIN1)
5. DG(16:1(9Z)/22:5(7Z,10Z,13Z,16Z,19Z)/0:0) + Eicosapentaenoyl-CoA => TG(16:1(9Z)/22:5(7Z,10Z,13Z,16Z,19Z)/20:5(5Z,8Z,11Z,14Z,17Z)) + Coenzyme A; enzyme: Diacylglycerol O-acyltransferase 1 (DGAT1)

Linked pathways
Glycolysis via Dihydroxyacetone phosphate

Proteins
Glycerol-3-phosphate acyltransferase 1, mitochondrial (GPAM, Q9HCL2); Glycerol-3-phosphate dehydrogenase [NAD(+)], cytoplasmic (GPD1, P21695); 1-acyl-sn-glycerol-3-phosphate acyltransferase alpha (AGPAT1, Q99943); Diacylglycerol O-acyltransferase 1 (DGAT1, O75907); Phosphatidate phosphatase LPIN1 (LPIN1, Q14693)

Metabolites
Clupanodonoyl-CoA; Coenzyme A; DG(16:1(9Z)/22:5(7Z,10Z,13Z,16Z,19Z)/0:0); Dihydroxyacetone phosphate; Eicosapentaenoyl-CoA; Glycerol 3-phosphate; Hydrogen Ion; LPA(16:1(9Z)/0:0); NAD; NADH; PA(16:1(9Z)/22:5(7Z,10Z,13Z,16Z,19Z)); Palmitoleyl-CoA; Phosphate; TG(16:1(9Z)/22:5(7Z,10Z,13Z,16Z,19Z)/20:5(5Z,8Z,11Z,14Z,17Z)); Water

References
PMID 18238778, PMID 21873652, PMID 16214399, PMID 8944226, PMID 24549054, PMID 7772607, PMID 14702039, PMID 17974005